iCre1355_mixo (FarukEfe/McMasterU-iGEM-2025-Modelling): Carotenoid biosynthesis
Organism: Chlamydomonas reinhardtii
28 reactions and 21 genes.

- gamma-Carotene <=> beta-Carotene in the thylakoid Lumen. lycopene cyclase (beta-carotene producing) (EC 5.5.1.19), encoded by Cre08.g358538.t1.1.
- beta-Carotene + O2 + NADPH + H+ <=> beta-Cryptoxanthin + H2O + NADP+ in the thylakoid Lumen. beta-carotene hydroxylase, encoded by Cre17.g731700.t1.1 or Cre02.g112850.t1.1 or Cre04.g215050.t1.2.
- beta-Cryptoxanthin + O2 + NADPH + H+ <=> Zeaxanthin + H2O + NADP+ in the thylakoid Lumen. beta-Cryptoxanthin hydroxylase, encoded by Cre17.g731700.t1.1 or Cre02.g112850.t1.1 or Cre04.g215050.t1.2.
- Antheraxanthin + Ascorbate <=> Zeaxanthin + Dehydroascorbate + H2O in the thylakoid Lumen. antheraxanthin:ascorbate oxidoreductase (EC 1.23.5.1), encoded by Cre09.g388060.t1.1.
- Violaxanthin + Ascorbate <=> Antheraxanthin + Dehydroascorbate + H2O in the thylakoid Lumen. violaxanthin:ascorbate oxidoreductase (EC 1.23.5.1), encoded by Cre09.g388060.t1.1.
- Antheraxanthin + NADPH + H+ + O2 => Violaxanthin + NADP+ + H2O in the thylakoid Lumen. antheraxanthin,NADH:oxygen oxidoreductase (EC 1.14.13.90), encoded by Cre02.g082550.t1.2.
- Violaxanthin <=> Neoxanthin in the thylakoid Lumen. neoxanthin synthase (EC 5.3.99.9), no gene assigned.
- Zeaxanthin + NADPH + H+ + O2 => Antheraxanthin + NADP+ + H2O in the thylakoid Lumen. zeaxanthin,NADH:oxygen oxidoreductase (EC 1.14.13.90), encoded by Cre02.g082550.t1.2.
- beta-Carotene + Reduced ferredoxin + O2 <=> Echinenone + Oxidized ferredoxin + H2O + 2 H+ in the thylakoid Lumen. beta-carotene ketolase, encoded by Cre14.g626700.t1.2 and Cre04.g215000.t1.2.
- alpha-Carotene + O2 + NADPH + H+ => Zeinoxanthin + H2O + NADP+ in the thylakoid Lumen. alpha-carotene hydroxylase (zeinoxanthin forming) (EC 1.14.99), encoded by Cre17.g731700.t1.1 or Cre02.g112850.t1.1 or Cre04.g215050.t1.2.
- Zeinoxanthin + O2 + NADPH + H+ => Lutein + H2O + NADP+ in the thylakoid Lumen. zeinoxanthin hydroxylase (EC 1.14.99.45), encoded by Cre01.g027550.t1.1 or Cre16.g678437.t1.1 or Cre02.g142266.t1.1 or Cre08.g373100.t1.1.
- Lutein + O2 + NADPH + H+ <=> Loroxanthin + H2O + NADP+ in the thylakoid Lumen. lutein hydroxylase, no gene assigned.
- alpha-Carotene + O2 + NADPH + H+ => alpha-Cryptoxanthin + H2O + NADP+ in the thylakoid Lumen. alpha-carotene hydroxylase (alpha-cryptoxanthin forming) (EC 1.14.99), encoded by Cre01.g027550.t1.1 or Cre16.g678437.t1.1 or Cre02.g142266.t1.1 or Cre08.g373100.t1.1.
- alpha-Cryptoxanthin + O2 + NADPH + H+ => Lutein + H2O + NADP+ in the thylakoid Lumen. cryptoxanthin hydroxylase (EC 1.14.99.45), no gene assigned.
- 2 Geranylgeranyl diphosphate => 2 Diphosphate + Phytoene + 2 H+ in the chloroplast. phytoene synthase, encoded by Cre02.g095092.t1.1.
- Phytoene + oxidized plastoquinone <=> Phytofluene + reduced plastoquinone in the chloroplast. phytoene desaturase (1), encoded by Cre12.g509650.t1.2.
- Phytofluene + oxidized plastoquinone <=> zeta-Carotene + reduced plastoquinone in the chloroplast. phytoene desaturase (2), encoded by Cre12.g509650.t1.2.
- Neurosporene + reduced plastoquinone + O2 <=> Lycopene + oxidized plastoquinone + 2 H2O in the chloroplast. Neurosporene oxidoreductase, encoded by Cre07.g314150.t1.2.
- Lycopene <=> delta-Carotene in the chloroplast. lycopene cyclase (delta-carotene producing) (EC 5.5.1.18), encoded by Cre06.g267600.t1.2 or Cre06.g267600.t2.1.
- delta-Carotene <=> alpha-Carotene in the chloroplast. lycopene cyclase (alpha-carotene producing) (EC 5.5.1.19), encoded by Cre08.g358538.t1.1.
- delta-Carotene <=> epsilon-Carotene in the chloroplast. lycopene cyclase (epsilon-carotene producing) (EC 5.5.1.18), encoded by Cre06.g267600.t1.2 or Cre06.g267600.t2.1.
- Lycopene <=> gamma-Carotene in the chloroplast. lycopene cyclase (gamma-carotene producing) (EC 5.5.1.19), encoded by Cre08.g358538.t1.1.
- 7,9,7',9'-tetracis-Lycopene <=> Lycopene in the chloroplast. 7,9,7',9'-tetracis-lycopene cis-trans-isomerase, encoded by Cre16.g651923.t1.2 or Cre09.g407200.t1.2 or Cre16.g651900.t1.1.
- zeta-Carotene + reduced plastoquinone + O2 <=> Neurosporene + oxidized plastoquinone + 2 H2O in the chloroplast. zeta-carotene desaturase, encoded by Cre07.g314150.t1.2.
- Phytoene + oxidized plastoquinone => 15,9'-dicis-Phytofluene + reduced plastoquinone in the chloroplast. 15-cis-phytoene:plastoquinone oxidoreductase, encoded by Cre12.g509650.t1.2.
- 15,9'-dicis-Phytofluene + oxidized plastoquinone => 9,15,9'-tricis-zeta-Carotene + reduced plastoquinone in the chloroplast. 15,9'-dicis-phytofluene:plastoquinone oxidoreductase, encoded by Cre12.g509650.t1.2.
- 9,15,9'-tricis-zeta-Carotene <=> 9,9'-dicis-zeta-Carotene in the chloroplast. 9,15,9'-tricis-zeta-carotene cis-trans-isomerase, encoded by Cre19.g750247.t1.1.
- 9,9'-dicis-zeta-Carotene + 2 oxidized plastoquinone => 7,9,7',9'-tetracis-Lycopene + 2 reduced plastoquinone in the chloroplast. 9,9'-dicis-zeta-carotene:quinone oxidoreductase, encoded by Cre07.g314150.t1.2.

Genes: Cre09.g388060.t1.1, Cre17.g731700.t1.1, Cre02.g112850.t1.1, Cre04.g215050.t1.2, Cre14.g626700.t1.2, Cre04.g215000.t1.2, Cre08.g358538.t1.1, Cre06.g267600.t1.2, Cre06.g267600.t2.1, Cre07.g314150.t1.2, Cre12.g509650.t1.2, Cre19.g750247.t1.1, Cre16.g651923.t1.2, Cre09.g407200.t1.2, Cre16.g651900.t1.1, Cre02.g082550.t1.2, Cre01.g027550.t1.1, Cre16.g678437.t1.1, Cre02.g142266.t1.1, Cre08.g373100.t1.1, Cre02.g095092.t1.1